Pyrimidine synthesis in Klebsiella pneumoniae VAKPC276
Subsystem of AGORA2 Klebsiella pneumoniae VAKPC276, a genome-scale metabolic model of Klebsiella pneumoniae VAKPC276, version 2.01. It holds 23 reactions and 34 genes.
Reactions are grouped by the subsystem they have in other AGORA2 strains.

1. Carbamoyl-Phosphate Synthase (Glutamine-Hydrolysing) (CBPS), EC 6.3.5.5
   2 ATP + L-glutamine + Water + Bicarbonate → 2 ADP + Carbamoyl phosphate + L-glutamate + 2 proton + hydrogenphosphate  (cytoplasm)
   Genes: HK39_RS22425 and HK39_RS22430

2. aspartate carbamoyltransferase (ASPCT), EC 2.1.3.2
   L-aspartate + Carbamoyl phosphate → N-Carbamoyl-L-aspartate + proton + hydrogenphosphate  (cytoplasm)
   Genes: HK39_RS04255 or WP_002886928.1 or HK39_RS04260

3. Dihydroorotase (DHORTS), EC 3.5.2.3
   (S)-dihydroorotate + Water ⇌ N-Carbamoyl-L-aspartate + proton  (cytoplasm)
   Genes: HK39_RS17250 or WP_002898996.1 or WP_004152268.1 or WP_004151697.1 or HK39_RS10220

4. CTP Synthase (Glutamine) (CTPS2), EC 6.3.4.2
   ATP + L-glutamine + Water + UTP → ADP + CTP + L-glutamate + 2 proton + hydrogenphosphate  (cytoplasm)
   Genes: HK39_RS16770 or HK39_RS08575 or HK39_RS13090 or WP_004144895.1

5. dihydoorotic acid dehydrogenase (quinone8) (DHORD2), EC 1.3.5.2
   (S)-dihydroorotate + Ubiquinone-8 → Orotate + Ubiquinol-8  (cytoplasm)
   Genes: HK39_RS05400

6. Orotidine-5-phosphate pyrophosphate phosphoribosyltransferase (OROTPT), EC 2.4.2.10
   Orotate + 5-Phospho-alpha-D-ribose 1-diphosphate → Orotidine 5-phosphate + Diphosphate  (cytoplasm)
   Genes: WP_002922600.1 or HK39_RS08225 or WP_002913213.1 or HK39_RS19060

7. Orotidine-5-Phosphate Decarboxylase (OMPDC), EC 4.1.1.23
   proton + Orotidine 5-phosphate → Carbon dioxide + UMP  (cytoplasm)
   Genes: WP_004151907.1 or HK39_RS25515

8. dihydroorotic acid (menaquinone-8) (DHORD5), EC 1.3.5.2
   (S)-dihydroorotate + Menaquinone 8 → Menaquinol 8 + Orotate  (cytoplasm)
   Genes: HK39_RS05400

9. Uridine Kinase (ATP:Uridine) (URIK1), EC 2.7.1.213, 2.7.1.48
   ATP + Uridine → ADP + proton + UMP  (cytoplasm)
   Genes: HK39_RS06240 or WP_002912442.1 or HK39_RS02950 or WP_004197968.1

10. cytidine kinase (dCTP:Cytidine) (URIK10), EC 2.7.1.48
   Cytidine + dCTP → CMP + dCDP + proton  (cytoplasm)
   Genes: HK39_RS06240 or HK39_RS02950 or WP_004197968.1

11. cytidine kinase (dUTP:Cytidine) (URIK11), EC 2.7.1.48
   Cytidine + dUTP → CMP + dUDP + proton  (cytoplasm)
   Genes: HK39_RS06240 or WP_004197968.1 or HK39_RS02950

12. cytidine kinase (dATP:Cytidine) (URIK12), EC 2.7.1.48
   Cytidine + dATP → CMP + dADP + proton  (cytoplasm)
   Genes: HK39_RS06240 or WP_004197968.1 or HK39_RS02950

13. cytidine kinase (dGTP:Cytidine) (URIK13), EC 2.7.1.48
   Cytidine + dGTP → CMP + dGDP + proton  (cytoplasm)
   Genes: HK39_RS06240 or WP_004197968.1 or HK39_RS02950

14. cytidine kinase (dTTP:Cytidine) (URIK14), EC 2.7.1.48
   Cytidine + dTTP → CMP + dTDP + proton  (cytoplasm)
   Genes: HK39_RS06240 or HK39_RS02950 or WP_004197968.1

15. uridine kinase (GTP:Uridine) (URIK2), EC 2.7.1.48
   GTP + Uridine → GDP + proton + UMP  (cytoplasm)
   Genes: HK39_RS06240 or WP_002912442.1 or WP_004197968.1 or HK39_RS02950

16. uridine kinase (ITP:Uridine) (URIK3), EC 2.7.1.48
   ITP(3-) + Uridine → proton + IDP(3-) + UMP  (cytoplasm)
   Genes: HK39_RS06240 or WP_002912442.1 or WP_004197968.1 or HK39_RS02950

17. uridine kinase (UTP:Uridine) (URIK4), EC 2.7.1.48
   Uridine + UTP → proton + UDP + UMP  (cytoplasm)
   Genes: HK39_RS06240 or HK39_RS02950 or WP_004197968.1

18. uridine kinase (dCTP:Uridine) (URIK5), EC 2.7.1.48
   dCTP + Uridine → dCDP + proton + UMP  (cytoplasm)
   Genes: HK39_RS06240 or WP_004197968.1 or HK39_RS02950

19. uridine kinase (dUTP:Uridine) (URIK6), EC 2.7.1.48
   dUTP + Uridine → dUDP + proton + UMP  (cytoplasm)
   Genes: HK39_RS06240 or HK39_RS02950 or WP_004197968.1

20. uridine kinase (dATP:Uridine) (URIK7), EC 2.7.1.48
   dATP + Uridine → dADP + proton + UMP  (cytoplasm)
   Genes: HK39_RS06240 or WP_004197968.1 or HK39_RS02950

21. uridine kinase (dGTP:Uridine) (URIK8), EC 2.7.1.48
   dGTP + Uridine → dGDP + proton + UMP  (cytoplasm)
   Genes: HK39_RS06240 or HK39_RS02950 or WP_004197968.1

22. uridine kinase (dTTP:Uridine) (URIK9), EC 2.7.1.48
   dTTP + Uridine → dTDP + proton + UMP  (cytoplasm)
   Genes: HK39_RS06240 or HK39_RS02950 or WP_004197968.1

23. yUMP synthetase (YUMPS), EC 4.2.1.70
   alpha-D-Ribose 5-phosphate + uracil ⇌ Water + Pseudouridine 5-phosphate  (cytoplasm)
   Genes: (HK39_RS19030 and HK39_RS13060) or (HK39_RS20630 and HK39_RS16935 and HK39_RS25590 and (HK39_RS22345 or HK39_RS17995) and HK39_RS05750 and HK39_RS17200)

Genes: HK39_RS04255, WP_002886928.1, HK39_RS04260, HK39_RS22425, HK39_RS22430, HK39_RS16770, HK39_RS08575, HK39_RS13090, WP_004144895.1, HK39_RS05400, HK39_RS17250, WP_002898996.1, WP_004152268.1, WP_004151697.1, HK39_RS10220, WP_004151907.1, HK39_RS25515, WP_002922600.1, HK39_RS08225, WP_002913213.1, HK39_RS19060, HK39_RS06240, WP_002912442.1, HK39_RS02950, WP_004197968.1, HK39_RS19030, HK39_RS13060, HK39_RS20630, HK39_RS16935, HK39_RS25590, HK39_RS22345, HK39_RS17995, HK39_RS05750, HK39_RS17200